Mada106 (Talon-Jost/SynCom): stearate biosynthesis II (bacteria and plants) (part 1 of 2)
Organism: an organism or community that the file does not name
96 reactions and 16 genes.

1. Butanoate:CoA ligase (AMP-forming) (rxn00873_c0), EC 6.2.1.3
   ATP + CoA + Butyrate -> PPi + H+ + AMP + Butyryl-CoA  (cytosol)
   Genes: gnl_DSMZ_unitig_0_quiver_consensus_1199479_1197977 or gnl_DSMZ_unitig_0_quiver_consensus_1282971_1281625 or gnl_DSMZ_unitig_0_quiver_consensus_502272_503708 or gnl_DSMZ_unitig_0_quiver_consensus_905766_904294

2. Palmitate:CoA ligase (AMP-forming) (rxn00947_c0), EC 6.2.1.3
   ATP + CoA + Palmitate -> PPi + H+ + AMP + Palmitoyl-CoA  (cytosol)
   Genes: gnl_DSMZ_unitig_0_quiver_consensus_1199479_1197977 or gnl_DSMZ_unitig_0_quiver_consensus_1282971_1281625 or gnl_DSMZ_unitig_0_quiver_consensus_502272_503708 or gnl_DSMZ_unitig_0_quiver_consensus_905766_904294

3. FACOAL140(ISO) (rxn05247_c0), EC 6.2.1.3
   ATP + CoA + fa1 -> PPi + AMP + fa1coa  (cytosol)
   Genes: gnl_DSMZ_unitig_0_quiver_consensus_1199479_1197977 or gnl_DSMZ_unitig_0_quiver_consensus_1282971_1281625 or gnl_DSMZ_unitig_0_quiver_consensus_502272_503708 or gnl_DSMZ_unitig_0_quiver_consensus_905766_904294

4. FACOAL150(anteiso) (rxn05248_c0), EC 6.2.1.3
   ATP + CoA + fa4 -> PPi + AMP + fa4coa  (cytosol)
   Genes: gnl_DSMZ_unitig_0_quiver_consensus_1199479_1197977 or gnl_DSMZ_unitig_0_quiver_consensus_1282971_1281625 or gnl_DSMZ_unitig_0_quiver_consensus_502272_503708 or gnl_DSMZ_unitig_0_quiver_consensus_905766_904294

5. FACOAL150(ISO) (rxn05249_c0), EC 6.2.1.3
   ATP + CoA + fa3 -> PPi + AMP + fa3coa  (cytosol)
   Genes: gnl_DSMZ_unitig_0_quiver_consensus_1199479_1197977 or gnl_DSMZ_unitig_0_quiver_consensus_1282971_1281625 or gnl_DSMZ_unitig_0_quiver_consensus_502272_503708 or gnl_DSMZ_unitig_0_quiver_consensus_905766_904294

6. FACOAL160(ISO) (rxn05250_c0), EC 6.2.1.3
   ATP + CoA + fa6 -> PPi + AMP + fa6coa  (cytosol)
   Genes: gnl_DSMZ_unitig_0_quiver_consensus_1199479_1197977 or gnl_DSMZ_unitig_0_quiver_consensus_1282971_1281625 or gnl_DSMZ_unitig_0_quiver_consensus_502272_503708 or gnl_DSMZ_unitig_0_quiver_consensus_905766_904294

7. FACOAL170(anteiso) (rxn05251_c0), EC 6.2.1.3
   ATP + CoA + fa12 -> PPi + AMP + fa12coa  (cytosol)
   Genes: gnl_DSMZ_unitig_0_quiver_consensus_1199479_1197977 or gnl_DSMZ_unitig_0_quiver_consensus_1282971_1281625 or gnl_DSMZ_unitig_0_quiver_consensus_502272_503708 or gnl_DSMZ_unitig_0_quiver_consensus_905766_904294

8. FACOAL170(ISO) (rxn05252_c0), EC 6.2.1.3
   ATP + CoA + fa11 -> PPi + AMP + fa11coa  (cytosol)
   Genes: gnl_DSMZ_unitig_0_quiver_consensus_1199479_1197977 or gnl_DSMZ_unitig_0_quiver_consensus_1282971_1281625 or gnl_DSMZ_unitig_0_quiver_consensus_502272_503708 or gnl_DSMZ_unitig_0_quiver_consensus_905766_904294

9. Dodecanoyl-[acyl-carrier protein]:malonyl-CoA C-acyltransferase(decarboxylating, oxoacyl- and enoyl-reducing) (rxn05324_c0), EC 2.3.1.86
   H+ + NADH + (2E)-Dodecenoyl-[acp] -> NAD + Dodecanoyl-ACP  (cytosol)
   Genes: gnl_DSMZ_unitig_0_quiver_consensus_1199479_1197977 or gnl_DSMZ_unitig_0_quiver_consensus_1283001_1281634 or gnl_DSMZ_unitig_0_quiver_consensus_1560203_1558659 or gnl_DSMZ_unitig_0_quiver_consensus_1649968_1649234 or gnl_DSMZ_unitig_0_quiver_consensus_211652_213187 or gnl_DSMZ_unitig_0_quiver_consensus_2405060_2406517 or gnl_DSMZ_unitig_0_quiver_consensus_502242_503696 or gnl_DSMZ_unitig_0_quiver_consensus_905796_904294

10. dodecanoyl-[acyl-carrier-protein]:malonyl-[acyl-carrier-protein] C-acyltransferase (decarboxylating) (rxn05345_c0), EC 2.3.1.86
   H+ + Dodecanoyl-ACP + Malonyl-acyl-carrierprotein- -> CO2 + 3-oxotetradecanoyl-acp + ACP  (cytosol)
   Genes: gnl_DSMZ_unitig_0_quiver_consensus_1199479_1197977 or gnl_DSMZ_unitig_0_quiver_consensus_1283001_1281634 or gnl_DSMZ_unitig_0_quiver_consensus_1560203_1558659 or gnl_DSMZ_unitig_0_quiver_consensus_1896569_1897531 or gnl_DSMZ_unitig_0_quiver_consensus_1897956_1899170 or gnl_DSMZ_unitig_0_quiver_consensus_211652_213187 or gnl_DSMZ_unitig_0_quiver_consensus_2405060_2406517 or gnl_DSMZ_unitig_0_quiver_consensus_502242_503696 or gnl_DSMZ_unitig_0_quiver_consensus_905796_904294

11. (3R)-3-Hydroxytetradecanoyl-[acyl-carrier-protein]:NADP+ oxidoreductase (rxn05342_c0), EC 2.3.1.86
   NADP + HMA <-> H+ + NADPH + 3-oxotetradecanoyl-acp  (cytosol)
   Genes: gnl_DSMZ_unitig_0_quiver_consensus_1199479_1197977 or gnl_DSMZ_unitig_0_quiver_consensus_1283001_1281634 or gnl_DSMZ_unitig_0_quiver_consensus_1560203_1558659 or gnl_DSMZ_unitig_0_quiver_consensus_211652_213187 or gnl_DSMZ_unitig_0_quiver_consensus_2405060_2406517 or gnl_DSMZ_unitig_0_quiver_consensus_497391_496633 or gnl_DSMZ_unitig_0_quiver_consensus_502242_503696 or gnl_DSMZ_unitig_0_quiver_consensus_905796_904294

12. Dodecanoyl-[acyl-carrier-protein] hydrolase (rxn06556_c0), EC 3.1.2.21
   H2O + Dodecanoyl-ACP -> H+ + ACP + ddca  (cytosol)
   Genes: gnl_DSMZ_unitig_0_quiver_consensus_2883612_2885765 or gnl_DSMZ_unitig_0_quiver_consensus_2921462_2923654

13. acyl-coenzyme A ligase (rxn09452_c0), EC 6.2.1.3
   ATP + CoA + ddca -> PPi + H+ + AMP + Lauroyl-CoA  (cytosol)
   Genes: gnl_DSMZ_unitig_0_quiver_consensus_1199479_1197977 or gnl_DSMZ_unitig_0_quiver_consensus_1282971_1281625 or gnl_DSMZ_unitig_0_quiver_consensus_502272_503708 or gnl_DSMZ_unitig_0_quiver_consensus_905766_904294

14. (3R)-3-Hydroxybutanoyl-[acyl-carrier-protein] hydro-lyase (rxn05329_c0), EC 4.2.1.59, 4.2.1.58, 4.2.1.60, 4.2.1.61
   (R)-3-Hydroxybutanoyl-[acyl-carrier protein] -> H2O + But-2-enoyl-[acyl-carrier protein]  (cytosol)

15. Butyryl-[acyl-carrier protein]:malonyl-CoA C-acyltransferase(decarboxylating, oxoacyl- and enoyl-reducing) (rxn05322_c0), EC 2.3.1.86
   H+ + NADH + But-2-enoyl-[acyl-carrier protein] -> NAD + Butyryl-ACP  (cytosol)
   Genes: gnl_DSMZ_unitig_0_quiver_consensus_1199479_1197977 or gnl_DSMZ_unitig_0_quiver_consensus_1283001_1281634 or gnl_DSMZ_unitig_0_quiver_consensus_1560203_1558659 or gnl_DSMZ_unitig_0_quiver_consensus_1649968_1649234 or gnl_DSMZ_unitig_0_quiver_consensus_211652_213187 or gnl_DSMZ_unitig_0_quiver_consensus_2405060_2406517 or gnl_DSMZ_unitig_0_quiver_consensus_502242_503696 or gnl_DSMZ_unitig_0_quiver_consensus_905796_904294

16. butyryl-[acyl-carrier protein]:malonyl-[acyl-carrier-protein] C-acyltransferase (decarboxylating) (rxn05346_c0), EC 2.3.1.86
   H+ + Butyryl-ACP + Malonyl-acyl-carrierprotein- -> CO2 + 3-Oxohexanoyl-[acp] + ACP  (cytosol)
   Genes: gnl_DSMZ_unitig_0_quiver_consensus_1199479_1197977 or gnl_DSMZ_unitig_0_quiver_consensus_1283001_1281634 or gnl_DSMZ_unitig_0_quiver_consensus_1560203_1558659 or gnl_DSMZ_unitig_0_quiver_consensus_1896569_1897531 or gnl_DSMZ_unitig_0_quiver_consensus_1897956_1899170 or gnl_DSMZ_unitig_0_quiver_consensus_211652_213187 or gnl_DSMZ_unitig_0_quiver_consensus_2405060_2406517 or gnl_DSMZ_unitig_0_quiver_consensus_502242_503696 or gnl_DSMZ_unitig_0_quiver_consensus_905796_904294

17. (3R)-3-Hydroxyhexanoyl-[acyl-carrier-protein]:NADP+ oxidoreductase (rxn05337_c0), EC 2.3.1.86
   NADP + D-3-Hydroxyhexanoyl-[acp] <-> H+ + NADPH + 3-Oxohexanoyl-[acp]  (cytosol)
   Genes: gnl_DSMZ_unitig_0_quiver_consensus_1199479_1197977 or gnl_DSMZ_unitig_0_quiver_consensus_1283001_1281634 or gnl_DSMZ_unitig_0_quiver_consensus_1560203_1558659 or gnl_DSMZ_unitig_0_quiver_consensus_211652_213187 or gnl_DSMZ_unitig_0_quiver_consensus_2405060_2406517 or gnl_DSMZ_unitig_0_quiver_consensus_497391_496633 or gnl_DSMZ_unitig_0_quiver_consensus_502242_503696 or gnl_DSMZ_unitig_0_quiver_consensus_905796_904294

18. 3-hydroxyacyl-[acyl-carrier-protein] dehydratase (n-C4:0) (rxn07981_c0), EC 4.2.1.59, 4.2.1.58, 4.2.1.60, 4.2.1.61
   (R)-3-Hydroxyacyl-[acyl-carrier protein] <-> H2O + But-2-enoyl-[acyl-carrier protein]  (cytosol)

19. (3R)-3-Hydroxybutanoyl-[acyl-carrier-protein] hydro-lyase (rxn05330_c0), EC 2.3.1.86
   D-3-Hydroxyhexanoyl-[acp] <-> H2O + (2E)-Hexenoyl-[acp]  (cytosol)
   Genes: gnl_DSMZ_unitig_0_quiver_consensus_1199479_1197977 or gnl_DSMZ_unitig_0_quiver_consensus_1283001_1281634 or gnl_DSMZ_unitig_0_quiver_consensus_1560203_1558659 or gnl_DSMZ_unitig_0_quiver_consensus_211652_213187 or gnl_DSMZ_unitig_0_quiver_consensus_2405060_2406517 or gnl_DSMZ_unitig_0_quiver_consensus_502242_503696 or gnl_DSMZ_unitig_0_quiver_consensus_905796_904294

20. Hexanoyl-[acyl-carrier protein]:malonyl-CoA C-acyltransferase(decarboxylating, oxoacyl- and enoyl-reducing) (rxn05326_c0), EC 2.3.1.86
   H+ + NADH + (2E)-Hexenoyl-[acp] -> NAD + Hexanoyl-ACP  (cytosol)
   Genes: gnl_DSMZ_unitig_0_quiver_consensus_1199479_1197977 or gnl_DSMZ_unitig_0_quiver_consensus_1283001_1281634 or gnl_DSMZ_unitig_0_quiver_consensus_1560203_1558659 or gnl_DSMZ_unitig_0_quiver_consensus_1649968_1649234 or gnl_DSMZ_unitig_0_quiver_consensus_211652_213187 or gnl_DSMZ_unitig_0_quiver_consensus_2405060_2406517 or gnl_DSMZ_unitig_0_quiver_consensus_502242_503696 or gnl_DSMZ_unitig_0_quiver_consensus_905796_904294

21. hexanoyl-[acyl-carrier protein]:malonyl-[acyl-carrier-protein] C-acyltransferase (decarboxylating) (rxn05350_c0), EC 2.3.1.86
   H+ + Hexanoyl-ACP + Malonyl-acyl-carrierprotein- -> CO2 + 3-oxooctanoyl-acp + ACP  (cytosol)
   Genes: gnl_DSMZ_unitig_0_quiver_consensus_1199479_1197977 or gnl_DSMZ_unitig_0_quiver_consensus_1283001_1281634 or gnl_DSMZ_unitig_0_quiver_consensus_1560203_1558659 or gnl_DSMZ_unitig_0_quiver_consensus_1896569_1897531 or gnl_DSMZ_unitig_0_quiver_consensus_1897956_1899170 or gnl_DSMZ_unitig_0_quiver_consensus_211652_213187 or gnl_DSMZ_unitig_0_quiver_consensus_2405060_2406517 or gnl_DSMZ_unitig_0_quiver_consensus_502242_503696 or gnl_DSMZ_unitig_0_quiver_consensus_905796_904294

22. (3R)-3-Hydroxyoctanoyl-[acyl-carrier-protein]:NADP+ oxidoreductase (rxn05341_c0), EC 2.3.1.86
   NADP + (R)-3-Hydroxyoctanoyl-[acyl-carrier protein] <-> H+ + NADPH + 3-oxooctanoyl-acp  (cytosol)
   Genes: gnl_DSMZ_unitig_0_quiver_consensus_1199479_1197977 or gnl_DSMZ_unitig_0_quiver_consensus_1283001_1281634 or gnl_DSMZ_unitig_0_quiver_consensus_1560203_1558659 or gnl_DSMZ_unitig_0_quiver_consensus_211652_213187 or gnl_DSMZ_unitig_0_quiver_consensus_2405060_2406517 or gnl_DSMZ_unitig_0_quiver_consensus_497391_496633 or gnl_DSMZ_unitig_0_quiver_consensus_502242_503696 or gnl_DSMZ_unitig_0_quiver_consensus_905796_904294

23. (3R)-3-Hydroxypalmitoyl-[acyl-carrier-protein] hydro-lyase (rxn05332_c0), EC 2.3.1.86
   R-3-hydroxypalmitoyl-acyl-carrierprotein- <-> H2O + (2E)-Hexadecenoyl-[acp]  (cytosol)
   Genes: gnl_DSMZ_unitig_0_quiver_consensus_1199479_1197977 or gnl_DSMZ_unitig_0_quiver_consensus_1283001_1281634 or gnl_DSMZ_unitig_0_quiver_consensus_1560203_1558659 or gnl_DSMZ_unitig_0_quiver_consensus_211652_213187 or gnl_DSMZ_unitig_0_quiver_consensus_2405060_2406517 or gnl_DSMZ_unitig_0_quiver_consensus_502242_503696 or gnl_DSMZ_unitig_0_quiver_consensus_905796_904294

24. Hexadecanoyl-[acyl-carrier protein]:malonyl-CoA C-acyltransferase(decarboxylating, oxoacyl- and enoyl-reducing) (rxn05328_c0), EC 2.3.1.86
   H+ + NADH + (2E)-Hexadecenoyl-[acp] -> NAD + hexadecanoyl-acp  (cytosol)
   Genes: gnl_DSMZ_unitig_0_quiver_consensus_1199479_1197977 or gnl_DSMZ_unitig_0_quiver_consensus_1283001_1281634 or gnl_DSMZ_unitig_0_quiver_consensus_1560203_1558659 or gnl_DSMZ_unitig_0_quiver_consensus_1649968_1649234 or gnl_DSMZ_unitig_0_quiver_consensus_211652_213187 or gnl_DSMZ_unitig_0_quiver_consensus_2405060_2406517 or gnl_DSMZ_unitig_0_quiver_consensus_502242_503696 or gnl_DSMZ_unitig_0_quiver_consensus_905796_904294

25. trans hexadecenoyl-[acp] reductase (rxn08392_c0), EC 1.3.1.9
   H+ + NADH + (2E)-Hexadecenoyl-[acp] -> NAD + Palmitoyl-ACP  (cytosol)
   Genes: gnl_DSMZ_unitig_0_quiver_consensus_1649968_1649234

26. 3-oxoacyl-[acyl-carrier-protein] synthase (n-C18:0) (rxn08001_c0), EC 2.3.1.179, 2.3.1.41
   H+ + Malonyl-acyl-carrierprotein- + Palmitoyl-ACP -> CO2 + ACP + 3-Oxooctadecanoyl-[acyl-carrier protein]  (cytosol)
   Genes: gnl_DSMZ_unitig_0_quiver_consensus_1897956_1899170

27. 3-oxoacyl-[acyl-carrier-protein] reductase (n-C18:0) (rxn07992_c0), EC 1.1.1.100
   H+ + NADPH + 3-Oxooctadecanoyl-[acyl-carrier protein] <-> NADP + R-3-Hydroxyoctadecanoyl-acyl-carrierprotein-  (cytosol)
   Genes: gnl_DSMZ_unitig_0_quiver_consensus_497391_496633

28. 3-hydroxyacyl-[acyl-carrier-protein] dehydratase (n-C18:0) (rxn07979_c0), EC 4.2.1.59, 4.2.1.58, 4.2.1.60, 4.2.1.61
   R-3-Hydroxyoctadecanoyl-acyl-carrierprotein- -> H2O + trans-octadec-2-enoyl-[acyl-carrier protein]  (cytosol)

29. (3R)-3-Hydroxybutanoyl-[acyl-carrier-protein] hydro-lyase (rxn05334_c0), EC 2.3.1.86
   (R)-3-Hydroxyoctanoyl-[acyl-carrier protein] -> H2O + (2E)-Octenoyl-[acp]  (cytosol)
   Genes: gnl_DSMZ_unitig_0_quiver_consensus_1199479_1197977 or gnl_DSMZ_unitig_0_quiver_consensus_1283001_1281634 or gnl_DSMZ_unitig_0_quiver_consensus_1560203_1558659 or gnl_DSMZ_unitig_0_quiver_consensus_211652_213187 or gnl_DSMZ_unitig_0_quiver_consensus_2405060_2406517 or gnl_DSMZ_unitig_0_quiver_consensus_502242_503696 or gnl_DSMZ_unitig_0_quiver_consensus_905796_904294

30. Octanoyl-[acyl-carrier protein]:malonyl-CoA C-acyltransferase(decarboxylating, oxoacyl- and enoyl-reducing) (rxn05325_c0), EC 2.3.1.86
   H+ + NADH + (2E)-Octenoyl-[acp] -> NAD + Octanoyl-ACP  (cytosol)
   Genes: gnl_DSMZ_unitig_0_quiver_consensus_1199479_1197977 or gnl_DSMZ_unitig_0_quiver_consensus_1283001_1281634 or gnl_DSMZ_unitig_0_quiver_consensus_1560203_1558659 or gnl_DSMZ_unitig_0_quiver_consensus_1649968_1649234 or gnl_DSMZ_unitig_0_quiver_consensus_211652_213187 or gnl_DSMZ_unitig_0_quiver_consensus_2405060_2406517 or gnl_DSMZ_unitig_0_quiver_consensus_502242_503696 or gnl_DSMZ_unitig_0_quiver_consensus_905796_904294

31. Octanoyl-[acyl-carrier protein]:malonyl-[acyl-carrier-protein] C-acyltransferase (decarboxylating) (rxn05343_c0), EC 2.3.1.86
   H+ + Octanoyl-ACP + Malonyl-acyl-carrierprotein- -> CO2 + 3-oxodecanoyl-acp + ACP  (cytosol)
   Genes: gnl_DSMZ_unitig_0_quiver_consensus_1199479_1197977 or gnl_DSMZ_unitig_0_quiver_consensus_1283001_1281634 or gnl_DSMZ_unitig_0_quiver_consensus_1560203_1558659 or gnl_DSMZ_unitig_0_quiver_consensus_1896569_1897531 or gnl_DSMZ_unitig_0_quiver_consensus_1897956_1899170 or gnl_DSMZ_unitig_0_quiver_consensus_211652_213187 or gnl_DSMZ_unitig_0_quiver_consensus_2405060_2406517 or gnl_DSMZ_unitig_0_quiver_consensus_502242_503696 or gnl_DSMZ_unitig_0_quiver_consensus_905796_904294

32. (3R)-3-Hydroxydecanoyl-[acyl-carrier-protein]:NADP+ oxidoreductase (rxn05338_c0), EC 2.3.1.86
   H+ + NADPH + 3-oxodecanoyl-acp -> NADP + (R)-3-Hydroxydecanoyl-[acyl-carrier protein]  (cytosol)
   Genes: gnl_DSMZ_unitig_0_quiver_consensus_1199479_1197977 or gnl_DSMZ_unitig_0_quiver_consensus_1283001_1281634 or gnl_DSMZ_unitig_0_quiver_consensus_1560203_1558659 or gnl_DSMZ_unitig_0_quiver_consensus_211652_213187 or gnl_DSMZ_unitig_0_quiver_consensus_2405060_2406517 or gnl_DSMZ_unitig_0_quiver_consensus_497391_496633 or gnl_DSMZ_unitig_0_quiver_consensus_502242_503696 or gnl_DSMZ_unitig_0_quiver_consensus_905796_904294

33. (3R)-3-Hydroxybutanoyl-[acyl-carrier-protein] hydro-lyase (rxn05333_c0), EC 2.3.1.86
   (R)-3-Hydroxydecanoyl-[acyl-carrier protein] <-> H2O + (2E)-Decenoyl-[acp]  (cytosol)
   Genes: gnl_DSMZ_unitig_0_quiver_consensus_1199479_1197977 or gnl_DSMZ_unitig_0_quiver_consensus_1283001_1281634 or gnl_DSMZ_unitig_0_quiver_consensus_1560203_1558659 or gnl_DSMZ_unitig_0_quiver_consensus_211652_213187 or gnl_DSMZ_unitig_0_quiver_consensus_2405060_2406517 or gnl_DSMZ_unitig_0_quiver_consensus_502242_503696 or gnl_DSMZ_unitig_0_quiver_consensus_905796_904294

34. Decanoyl-[acyl-carrier protein]:malonyl-CoA C-acyltransferase(decarboxylating, oxoacyl- and enoyl-reducing) (rxn05327_c0), EC 2.3.1.86
   H+ + NADH + (2E)-Decenoyl-[acp] -> NAD + Decanoyl-ACP  (cytosol)
   Genes: gnl_DSMZ_unitig_0_quiver_consensus_1199479_1197977 or gnl_DSMZ_unitig_0_quiver_consensus_1283001_1281634 or gnl_DSMZ_unitig_0_quiver_consensus_1560203_1558659 or gnl_DSMZ_unitig_0_quiver_consensus_1649968_1649234 or gnl_DSMZ_unitig_0_quiver_consensus_211652_213187 or gnl_DSMZ_unitig_0_quiver_consensus_2405060_2406517 or gnl_DSMZ_unitig_0_quiver_consensus_502242_503696 or gnl_DSMZ_unitig_0_quiver_consensus_905796_904294

35. Decanoyl-[acyl-carrier protein]:malonyl-[acyl-carrier-protein] C-acyltransferase (decarboxylating) (rxn05348_c0), EC 2.3.1.86
   H+ + Decanoyl-ACP + Malonyl-acyl-carrierprotein- -> CO2 + 3-oxododecanoyl-acp + ACP  (cytosol)
   Genes: gnl_DSMZ_unitig_0_quiver_consensus_1199479_1197977 or gnl_DSMZ_unitig_0_quiver_consensus_1283001_1281634 or gnl_DSMZ_unitig_0_quiver_consensus_1560203_1558659 or gnl_DSMZ_unitig_0_quiver_consensus_1896569_1897531 or gnl_DSMZ_unitig_0_quiver_consensus_1897956_1899170 or gnl_DSMZ_unitig_0_quiver_consensus_211652_213187 or gnl_DSMZ_unitig_0_quiver_consensus_2405060_2406517 or gnl_DSMZ_unitig_0_quiver_consensus_502242_503696 or gnl_DSMZ_unitig_0_quiver_consensus_905796_904294

36. (3R)-3-Hydroxydodecanoyl-[acyl-carrier-protein]:NADP+ oxidoreductase (rxn05340_c0), EC 2.3.1.86
   NADP + D-3-Hydroxydodecanoyl-[acp] <-> H+ + NADPH + 3-oxododecanoyl-acp  (cytosol)
   Genes: gnl_DSMZ_unitig_0_quiver_consensus_1199479_1197977 or gnl_DSMZ_unitig_0_quiver_consensus_1283001_1281634 or gnl_DSMZ_unitig_0_quiver_consensus_1560203_1558659 or gnl_DSMZ_unitig_0_quiver_consensus_211652_213187 or gnl_DSMZ_unitig_0_quiver_consensus_2405060_2406517 or gnl_DSMZ_unitig_0_quiver_consensus_497391_496633 or gnl_DSMZ_unitig_0_quiver_consensus_502242_503696 or gnl_DSMZ_unitig_0_quiver_consensus_905796_904294

37. fatty-acyl-ACP hydrolase (rxn08433_c0), EC 3.1.2.14
   H2O + Decanoyl-ACP -> H+ + ACP + Decanoate  (cytosol)

38. fatty-acid--CoA ligase (decanoate), peroxisomal (rxn09453_c0), EC 6.2.1.3
   ATP + CoA + Decanoate -> PPi + H+ + AMP + Decanoyl-CoA  (cytosol)
   Genes: gnl_DSMZ_unitig_0_quiver_consensus_1199479_1197977 or gnl_DSMZ_unitig_0_quiver_consensus_1282971_1281625 or gnl_DSMZ_unitig_0_quiver_consensus_502272_503708 or gnl_DSMZ_unitig_0_quiver_consensus_905766_904294

39. fatty-acyl-ACP hydrolase (rxn08438_c0), EC 3.1.2.14
   H2O + Octanoyl-ACP -> H+ + ACP + octanoate  (cytosol)

40. octanoyl-CoA ligase (rxn09444_c0), EC 6.2.1.3
   ATP + CoA + octanoate -> PPi + H+ + AMP + Octanoyl-CoA  (cytosol)
   Genes: gnl_DSMZ_unitig_0_quiver_consensus_1199479_1197977 or gnl_DSMZ_unitig_0_quiver_consensus_1282971_1281625 or gnl_DSMZ_unitig_0_quiver_consensus_502272_503708 or gnl_DSMZ_unitig_0_quiver_consensus_905766_904294

41. (3R)-3-Hydroxypalmitoyl-[acyl-carrier-protein] hydro-lyase (rxn05335_c0), EC 2.3.1.86
   HMA <-> H2O + (2E)-Tetradecenoyl-[acp]  (cytosol)
   Genes: gnl_DSMZ_unitig_0_quiver_consensus_1199479_1197977 or gnl_DSMZ_unitig_0_quiver_consensus_1283001_1281634 or gnl_DSMZ_unitig_0_quiver_consensus_1560203_1558659 or gnl_DSMZ_unitig_0_quiver_consensus_211652_213187 or gnl_DSMZ_unitig_0_quiver_consensus_2405060_2406517 or gnl_DSMZ_unitig_0_quiver_consensus_502242_503696 or gnl_DSMZ_unitig_0_quiver_consensus_905796_904294

42. Tetradecanoyl-[acyl-carrier protein]:malonyl-CoA C-acyltransferase(decarboxylating, oxoacyl- and enoyl-reducing) (rxn05323_c0), EC 2.3.1.86
   H+ + NADH + (2E)-Tetradecenoyl-[acp] -> NAD + Myristoyl-ACP  (cytosol)
   Genes: gnl_DSMZ_unitig_0_quiver_consensus_1199479_1197977 or gnl_DSMZ_unitig_0_quiver_consensus_1283001_1281634 or gnl_DSMZ_unitig_0_quiver_consensus_1560203_1558659 or gnl_DSMZ_unitig_0_quiver_consensus_1649968_1649234 or gnl_DSMZ_unitig_0_quiver_consensus_211652_213187 or gnl_DSMZ_unitig_0_quiver_consensus_2405060_2406517 or gnl_DSMZ_unitig_0_quiver_consensus_502242_503696 or gnl_DSMZ_unitig_0_quiver_consensus_905796_904294